Pathway: Fatty acid metabolism - Intestinimonas butyriciproducens
KEGG pathway ibu01212
Organism: Intestinimonas butyriciproducens (Prokaryotes > Bacteria > Clostridia > Intestinimonas)
Derived from the reference map by orthology, which does not show that the pathway is active here.
Class: Pathway map

[Fatty acid biosynthesis, elongation (module M00083, complete in this genome)]
1) Acetyl-[acyl-carrier protein] + Malonyl-[acyl-carrier protein] => Acetoacetyl-[acp]. Acetyl-[acyl-carrier protein] + Malonyl-[acyl-carrier protein] <=> Acetoacetyl-[acp] + CO2 + Acyl-carrier protein (R04355, EC 2.3.1.179). Catalysed by 3-oxoacyl-[acyl-carrier-protein] synthase II: IB211_02320c.
2) Acetoacetyl-[acp] => (3R)-3-Hydroxybutanoyl-[acyl-carrier protein]. (3R)-3-Hydroxybutanoyl-[acyl-carrier protein] + NADP+ <=> Acetoacetyl-[acp] + NADPH + H+ (R04533, EC 1.1.1.100). Catalysed by 3-oxoacyl-[acyl-carrier protein] reductase: IB211_00276c, IB211_01449c, IB211_02321c, IB211_02389.
3) (3R)-3-Hydroxybutanoyl-[acyl-carrier protein] => But-2-enoyl-[acyl-carrier protein]. (3R)-3-Hydroxybutanoyl-[acyl-carrier protein] <=> But-2-enoyl-[acyl-carrier protein] + H2O (R04428, EC 4.2.1.59). Catalysed by 3-hydroxyacyl-[acyl-carrier-protein] dehydratase: IB211_02319c.
4) But-2-enoyl-[acyl-carrier protein] => Butyryl-[acp]. Butyryl-[acp] + NAD+ <=> But-2-enoyl-[acyl-carrier protein] + NADH + H+ (R04429, EC 1.3.1.9). Catalysed by enoyl-[acyl-carrier protein] reductase II: IB211_02323c.
5) Butyryl-[acp] + Malonyl-[acyl-carrier protein] => 3-Oxohexanoyl-[acp]. Butyryl-[acp] + Malonyl-[acyl-carrier protein] <=> 3-Oxohexanoyl-[acp] + CO2 + Acyl-carrier protein (R04952, EC 2.3.1.179). Catalysed by 3-oxoacyl-[acyl-carrier-protein] synthase II: IB211_02320c.
6) 3-Oxohexanoyl-[acp] => (3R)-3-Hydroxyhexanoyl-[acyl-carrier protein]. (3R)-3-Hydroxyhexanoyl-[acyl-carrier protein] + NADP+ <=> 3-Oxohexanoyl-[acp] + NADPH + H+ (R04953, EC 1.1.1.100). Catalysed by 3-oxoacyl-[acyl-carrier protein] reductase: IB211_00276c, IB211_01449c, IB211_02321c, IB211_02389.
7) (3R)-3-Hydroxyhexanoyl-[acyl-carrier protein] => trans-Hex-2-enoyl-[acp]. (3R)-3-Hydroxyhexanoyl-[acyl-carrier protein] <=> trans-Hex-2-enoyl-[acp] + H2O (R04954, EC 4.2.1.59). Catalysed by 3-hydroxyacyl-[acyl-carrier-protein] dehydratase: IB211_02319c.
8) trans-Hex-2-enoyl-[acp] => Hexanoyl-[acp]. Hexanoyl-[acp] + NAD+ <=> trans-Hex-2-enoyl-[acp] + NADH + H+ (R04955, EC 1.3.1.9). Catalysed by enoyl-[acyl-carrier protein] reductase II: IB211_02323c.
9) Hexanoyl-[acp] + Malonyl-[acyl-carrier protein] => 3-Oxooctanoyl-[acp]. Hexanoyl-[acp] + Malonyl-[acyl-carrier protein] <=> 3-Oxooctanoyl-[acp] + CO2 + Acyl-carrier protein (R04957, EC 2.3.1.179). Catalysed by 3-oxoacyl-[acyl-carrier-protein] synthase II: IB211_02320c.
10) 3-Oxooctanoyl-[acp] => (3R)-3-Hydroxyoctanoyl-[acyl-carrier protein]. (3R)-3-Hydroxyoctanoyl-[acyl-carrier protein] + NADP+ <=> 3-Oxooctanoyl-[acp] + NADPH + H+ (R04536, EC 1.1.1.100). Catalysed by 3-oxoacyl-[acyl-carrier protein] reductase: IB211_00276c, IB211_01449c, IB211_02321c, IB211_02389.
11) (3R)-3-Hydroxyoctanoyl-[acyl-carrier protein] => trans-Oct-2-enoyl-[acp]. (3R)-3-Hydroxyoctanoyl-[acyl-carrier protein] <=> trans-Oct-2-enoyl-[acp] + H2O (R04537, EC 4.2.1.59). Catalysed by 3-hydroxyacyl-[acyl-carrier-protein] dehydratase: IB211_02319c.
12) trans-Oct-2-enoyl-[acp] => Octanoyl-[acp]. Octanoyl-[acp] + NAD+ <=> trans-Oct-2-enoyl-[acp] + NADH + H+ (R04958, EC 1.3.1.9). Catalysed by enoyl-[acyl-carrier protein] reductase II: IB211_02323c.
13) Octanoyl-[acp] + Malonyl-[acyl-carrier protein] => 3-Oxodecanoyl-[acp]. Octanoyl-[acp] + Malonyl-[acyl-carrier protein] <=> 3-Oxodecanoyl-[acp] + CO2 + Acyl-carrier protein (R04960, EC 2.3.1.179). Catalysed by 3-oxoacyl-[acyl-carrier-protein] synthase II: IB211_02320c.
14) 3-Oxodecanoyl-[acp] => (3R)-3-Hydroxydecanoyl-[acyl-carrier protein]. (3R)-3-Hydroxydecanoyl-[acyl-carrier protein] + NADP+ <=> 3-Oxodecanoyl-[acp] + NADPH (R04534, EC 1.1.1.100). Catalysed by 3-oxoacyl-[acyl-carrier protein] reductase: IB211_00276c, IB211_01449c, IB211_02321c, IB211_02389.
15) (3R)-3-Hydroxydecanoyl-[acyl-carrier protein] => trans-Dec-2-enoyl-[acp]. (3R)-3-Hydroxydecanoyl-[acyl-carrier protein] <=> trans-Dec-2-enoyl-[acp] + H2O (R04535, EC 4.2.1.59). Catalysed by 3-hydroxyacyl-[acyl-carrier-protein] dehydratase: IB211_02319c.
16) trans-Dec-2-enoyl-[acp] => Decanoyl-[acp]. Decanoyl-[acp] + NAD+ <=> trans-Dec-2-enoyl-[acp] + NADH + H+ (R04961, EC 1.3.1.9). Catalysed by enoyl-[acyl-carrier protein] reductase II: IB211_02323c.
17) Decanoyl-[acp] + Malonyl-[acyl-carrier protein] => 3-Oxododecanoyl-[acp]. Decanoyl-[acp] + Malonyl-[acyl-carrier protein] <=> 3-Oxododecanoyl-[acp] + CO2 + Acyl-carrier protein (R04963, EC 2.3.1.179). Catalysed by 3-oxoacyl-[acyl-carrier-protein] synthase II: IB211_02320c.
18) 3-Oxododecanoyl-[acp] => (3R)-3-Hydroxydodecanoyl-[acyl-carrier protein]. (3R)-3-Hydroxydodecanoyl-[acyl-carrier protein] + NADP+ <=> 3-Oxododecanoyl-[acp] + NADPH + H+ (R04964, EC 1.1.1.100). Catalysed by 3-oxoacyl-[acyl-carrier protein] reductase: IB211_00276c, IB211_01449c, IB211_02321c, IB211_02389.
19) (3R)-3-Hydroxydodecanoyl-[acyl-carrier protein] => trans-Dodec-2-enoyl-[acp]. (3R)-3-Hydroxydodecanoyl-[acyl-carrier protein] <=> trans-Dodec-2-enoyl-[acp] + H2O (R04965, EC 4.2.1.59). Catalysed by 3-hydroxyacyl-[acyl-carrier-protein] dehydratase: IB211_02319c.
20) trans-Dodec-2-enoyl-[acp] => Dodecanoyl-[acyl-carrier protein]. Dodecanoyl-[acyl-carrier protein] + NAD+ <=> trans-Dodec-2-enoyl-[acp] + NADH + H+ (R04724, EC 1.3.1.9). Catalysed by enoyl-[acyl-carrier protein] reductase II: IB211_02323c.
21) Dodecanoyl-[acyl-carrier protein] + Malonyl-[acyl-carrier protein] => 3-Oxotetradecanoyl-[acp]. Dodecanoyl-[acyl-carrier protein] + Malonyl-[acyl-carrier protein] <=> 3-Oxotetradecanoyl-[acp] + CO2 + Acyl-carrier protein (R04726, EC 2.3.1.179). Catalysed by 3-oxoacyl-[acyl-carrier-protein] synthase II: IB211_02320c.
22) 3-Oxotetradecanoyl-[acp] => (3R)-3-Hydroxytetradecanoyl-[acyl-carrier protein]. (3R)-3-Hydroxytetradecanoyl-[acyl-carrier protein] + NADP+ <=> 3-Oxotetradecanoyl-[acp] + NADPH + H+ (R04566, EC 1.1.1.100). Catalysed by 3-oxoacyl-[acyl-carrier protein] reductase: IB211_00276c, IB211_01449c, IB211_02321c, IB211_02389.
23) (3R)-3-Hydroxytetradecanoyl-[acyl-carrier protein] => trans-Tetradec-2-enoyl-[acp]. (3R)-3-Hydroxytetradecanoyl-[acyl-carrier protein] <=> trans-Tetradec-2-enoyl-[acp] + H2O (R04568, EC 4.2.1.59). Catalysed by 3-hydroxyacyl-[acyl-carrier-protein] dehydratase: IB211_02319c.
24) trans-Tetradec-2-enoyl-[acp] => Tetradecanoyl-[acp]. Tetradecanoyl-[acp] + NAD+ <=> trans-Tetradec-2-enoyl-[acp] + NADH + H+ (R04966, EC 1.3.1.9). Catalysed by enoyl-[acyl-carrier protein] reductase II: IB211_02323c.
25) Tetradecanoyl-[acp] + Malonyl-[acyl-carrier protein] => 3-Oxohexadecanoyl-[acp]. Tetradecanoyl-[acp] + Malonyl-[acyl-carrier protein] <=> 3-Oxohexadecanoyl-[acp] + CO2 + Acyl-carrier protein (R04968, EC 2.3.1.179). Catalysed by 3-oxoacyl-[acyl-carrier-protein] synthase II: IB211_02320c.
26) 3-Oxohexadecanoyl-[acp] => (3R)-3-Hydroxypalmitoyl-[acyl-carrier protein]. (3R)-3-Hydroxypalmitoyl-[acyl-carrier protein] + NADP+ <=> 3-Oxohexadecanoyl-[acp] + NADPH + H+ (R04543, EC 1.1.1.100). Catalysed by 3-oxoacyl-[acyl-carrier protein] reductase: IB211_00276c, IB211_01449c, IB211_02321c, IB211_02389.
27) (3R)-3-Hydroxypalmitoyl-[acyl-carrier protein] => trans-Hexadec-2-enoyl-[acp]. (3R)-3-Hydroxypalmitoyl-[acyl-carrier protein] <=> trans-Hexadec-2-enoyl-[acp] + H2O (R04544, EC 4.2.1.59). Catalysed by 3-hydroxyacyl-[acyl-carrier-protein] dehydratase: IB211_02319c.
28) trans-Hexadec-2-enoyl-[acp] => Hexadecanoyl-[acp]. Hexadecanoyl-[acp] + NAD+ <=> trans-Hexadec-2-enoyl-[acp] + NADH + H+ (R04969, EC 1.3.1.9). Catalysed by enoyl-[acyl-carrier protein] reductase II: IB211_02323c.

[Fatty acid biosynthesis, initiation (module M00082, complete in this genome)]
1) Acetyl-CoA => Malonyl-CoA. ATP + Acetyl-CoA + HCO3- <=> ADP + Orthophosphate + Malonyl-CoA (R00742, EC 6.4.1.2). Catalysed by acetyl-CoA carboxylase, biotin carboxylase subunit: IB211_02327c; acetyl-CoA carboxylase carboxyl transferase subunit alpha: IB211_02325c; acetyl-CoA carboxylase carboxyl transferase subunit beta: IB211_02326c; acetyl-CoA carboxylase biotin carboxyl carrier protein: IB211_02328c.
2) Malonyl-CoA => Malonyl-[acyl-carrier protein]. Malonyl-CoA + Acyl-carrier protein <=> CoA + Malonyl-[acyl-carrier protein] (R01626, EC 2.3.1.39). Catalysed by [acyl-carrier-protein] S-malonyltransferase: IB211_02322c.
3) From the substrate of step 1: Acetyl-CoA => Acetyl-[acyl-carrier protein]. Reaction R01624. No gene is listed for this step.
4) Acetyl-[acyl-carrier protein] + Malonyl-[acyl-carrier protein] => Acetoacetyl-[acp]. Reaction R04355 (IB211_02320c), as in step 1 of module M00083.
* Alternative to steps 3-4: Acetyl-CoA + Malonyl-[acyl-carrier protein] => Acetoacetyl-[acp]. Acetyl-CoA + Malonyl-[acyl-carrier protein] <=> Acetoacetyl-[acp] + CoA + CO2 (R10707, EC 2.3.1.180). Catalysed by 3-oxoacyl-[acyl-carrier-protein] synthase III: IB211_02324c.

[beta-Oxidation (module M00087, partly present)]
1) Palmitoyl-CoA => trans-Hexadec-2-enoyl-CoA. Palmitoyl-CoA + FAD <=> trans-Hexadec-2-enoyl-CoA + FADH2 (R01279, EC 1.3.8.7). Catalysed by acyl-CoA dehydrogenase: IB211_00908c.
2) trans-Hexadec-2-enoyl-CoA <=> (S)-3-Hydroxyhexadecanoyl-CoA. Reaction R04738. No gene is listed for this step.
3) (S)-3-Hydroxyhexadecanoyl-CoA <=> 3-Oxopalmitoyl-CoA. Reaction R04737. No gene is listed for this step.
4) 3-Oxopalmitoyl-CoA <=> Tetradecanoyl-CoA + Acetyl-CoA. Tetradecanoyl-CoA + Acetyl-CoA <=> CoA + 3-Oxopalmitoyl-CoA (R03991, EC 2.3.1.16). Catalysed by acetyl-CoA acyltransferase: IB211_00615, IB211_02420c, IB211_02970c.
5) Tetradecanoyl-CoA => trans-Tetradec-2-enoyl-CoA. Tetradecanoyl-CoA + FAD <=> trans-Tetradec-2-enoyl-CoA + FADH2 (R03990, EC 1.3.8.7). Catalysed by acyl-CoA dehydrogenase: IB211_00908c.
6) trans-Tetradec-2-enoyl-CoA <=> (S)-3-Hydroxytetradecanoyl-CoA. Reaction R04740. No gene is listed for this step.
7) (S)-3-Hydroxytetradecanoyl-CoA <=> 3-Oxotetradecanoyl-CoA. Reaction R04739. No gene is listed for this step.
8) 3-Oxotetradecanoyl-CoA <=> Lauroyl-CoA + Acetyl-CoA. Lauroyl-CoA + Acetyl-CoA <=> CoA + 3-Oxotetradecanoyl-CoA (R03858, EC 2.3.1.16). Catalysed by acetyl-CoA acyltransferase: IB211_00615, IB211_02420c, IB211_02970c.
9) Lauroyl-CoA => 2-trans-Dodecenoyl-CoA. Lauroyl-CoA + FAD <=> 2-trans-Dodecenoyl-CoA + FADH2 (R03857, EC 1.3.8.7). Catalysed by acyl-CoA dehydrogenase: IB211_00908c.
10) 2-trans-Dodecenoyl-CoA <=> (S)-3-Hydroxydodecanoyl-CoA. Reaction R04170. No gene is listed for this step.
11) (S)-3-Hydroxydodecanoyl-CoA <=> 3-Oxododecanoyl-CoA. Reaction R04741. No gene is listed for this step.
12) 3-Oxododecanoyl-CoA <=> Decanoyl-CoA + Acetyl-CoA. Decanoyl-CoA + Acetyl-CoA <=> CoA + 3-Oxododecanoyl-CoA (R04742, EC 2.3.1.16). Catalysed by acetyl-CoA acyltransferase: IB211_00615, IB211_02420c, IB211_02970c.
13) Decanoyl-CoA => trans-Dec-2-enoyl-CoA. Decanoyl-CoA + FAD <=> trans-Dec-2-enoyl-CoA + FADH2 (R04754, EC 1.3.8.7). Catalysed by acyl-CoA dehydrogenase: IB211_00908c.
14) trans-Dec-2-enoyl-CoA <=> (S)-Hydroxydecanoyl-CoA. Reaction R04744. No gene is listed for this step.
15) (S)-Hydroxydecanoyl-CoA <=> 3-Oxodecanoyl-CoA. Reaction R04743. No gene is listed for this step.
16) 3-Oxodecanoyl-CoA <=> Octanoyl-CoA + Acetyl-CoA. Octanoyl-CoA + Acetyl-CoA <=> CoA + 3-Oxodecanoyl-CoA (R03778, EC 2.3.1.16). Catalysed by acetyl-CoA acyltransferase: IB211_00615, IB211_02420c, IB211_02970c.
17) Octanoyl-CoA => trans-Oct-2-enoyl-CoA. Octanoyl-CoA + FAD <=> trans-Oct-2-enoyl-CoA + FADH2 (R03777, EC 1.3.8.7). Catalysed by acyl-CoA dehydrogenase: IB211_00908c.
18) trans-Oct-2-enoyl-CoA <=> (S)-3-Hydroxyoctanoyl-CoA. Reaction R04746. No gene is listed for this step.
19) (S)-3-Hydroxyoctanoyl-CoA <=> 3-Oxooctanoyl-CoA. Reaction R04745. No gene is listed for this step.
20) 3-Oxooctanoyl-CoA <=> Hexanoyl-CoA + Acetyl-CoA. Hexanoyl-CoA + Acetyl-CoA <=> CoA + 3-Oxooctanoyl-CoA (R04747, EC 2.3.1.16). Catalysed by acetyl-CoA acyltransferase: IB211_00615, IB211_02420c, IB211_02970c.
21) Hexanoyl-CoA => trans-Hex-2-enoyl-CoA. Hexanoyl-CoA + FAD <=> trans-Hex-2-enoyl-CoA + FADH2 (R04751, EC 1.3.8.1, 1.3.8.7). Catalysed by butyryl-CoA dehydrogenase: IB211_01884c; acyl-CoA dehydrogenase: IB211_00908c.
22) trans-Hex-2-enoyl-CoA <=> (S)-Hydroxyhexanoyl-CoA. Reaction R04749. No gene is listed for this step.
23) (S)-Hydroxyhexanoyl-CoA <=> 3-Oxohexanoyl-CoA. Reaction R04748. No gene is listed for this step.
24) 3-Oxohexanoyl-CoA <=> Butanoyl-CoA + Acetyl-CoA. Acetyl-CoA + Butanoyl-CoA <=> CoA + 3-Oxohexanoyl-CoA (R01177, EC 2.3.1.16, 2.3.1.9). Catalysed by acetyl-CoA C-acetyltransferase: IB211_00295, IB211_00601c, IB211_03338; acetyl-CoA acyltransferase: IB211_00615, IB211_02420c, IB211_02970c.
25) Butanoyl-CoA <=> Crotonoyl-CoA. Butanoyl-CoA + FAD <=> FADH2 + Crotonoyl-CoA (R01175, EC 1.3.8.1, 1.3.8.7). Catalysed by butyryl-CoA dehydrogenase: IB211_01884c; acyl-CoA dehydrogenase: IB211_00908c.
26) Crotonoyl-CoA <=> (S)-3-Hydroxybutanoyl-CoA. Reaction R03026. No gene is listed for this step.
27) (S)-3-Hydroxybutanoyl-CoA <=> Acetoacetyl-CoA. Reaction R01975. No gene is listed for this step.
28) Acetoacetyl-CoA <=> Acetyl-CoA. 2 Acetyl-CoA <=> CoA + Acetoacetyl-CoA (R00238, EC 2.3.1.16, 2.3.1.9). Catalysed by acetyl-CoA C-acetyltransferase: IB211_00295, IB211_00601c, IB211_03338; acetyl-CoA acyltransferase: IB211_00615, IB211_02420c, IB211_02970c.

[Further reactions]
* Hexadecanoic acid => Palmitoyl-CoA. ATP + Hexadecanoic acid + CoA <=> AMP + Palmitoyl-CoA + Diphosphate (R01280, EC 6.2.1.3). Catalysed by long-chain-fatty-acid---CoA ligase: IB211_00907c.
* Hexadecanoyl-[acp] => 3-Oxostearoyl-[acp]. Hexadecanoyl-[acp] + Malonyl-[acyl-carrier protein] <=> 3-Oxostearoyl-[acp] + Acyl-carrier protein + CO2 (R07762, EC 2.3.1.179). Catalysed by 3-oxoacyl-[acyl-carrier-protein] synthase II: IB211_02320c.
* 3-Oxostearoyl-[acp] => (3R)-3-Hydroxyoctadecanoyl-[acyl-carrier protein]. 3-Oxostearoyl-[acp] + NADPH + H+ <=> (3R)-3-Hydroxyoctadecanoyl-[acyl-carrier protein] + NADP+ (R07763, EC 1.1.1.100). Catalysed by 3-oxoacyl-[acyl-carrier protein] reductase: IB211_00276c, IB211_01449c, IB211_02321c, IB211_02389.
* (3R)-3-Hydroxyoctadecanoyl-[acyl-carrier protein] => (2E)-Octadecenoyl-[acp]. (3R)-3-Hydroxyoctadecanoyl-[acyl-carrier protein] <=> (2E)-Octadecenoyl-[acp] + H2O (R07764, EC 2.3.1.-, 4.2.1.-). Catalysed by 3-hydroxyacyl-[acyl-carrier-protein] dehydratase: IB211_02319c.
* (2E)-Octadecenoyl-[acp] => Octadecanoyl-[acyl-carrier protein]. (2E)-Octadecenoyl-[acp] + NADH + H+ <=> Octadecanoyl-[acyl-carrier protein] + NAD+ (R07765, EC 1.3.1.9). Catalysed by enoyl-[acyl-carrier protein] reductase II: IB211_02323c.

[Modules complete in this genome]
* beta-Oxidation, acyl-CoA synthesis (M00086)
* Fatty acid biosynthesis, initiation (M00082)
* Fatty acid biosynthesis, elongation (M00083)
